Synthesis and degradation of ketone bodies in an organism or community that the file does not name
Subsystem of Methylocystis_sp (SergioBordel/ModelsMethanotrophs), a genome-scale metabolic model of an organism or community that the file does not name. It holds 4 reactions and 6 genes.
The model file names no subsystems; reactions are grouped by the subsystem or pathway that their identifiers have in BiGG, VMH, KEGG or MetaCyc, so a group may be only a fragment of its pathway.

reaction | equation | compartment | EC | gene rule | PMID
3 Hydroxybutanoate NAD plus oxidoreductase | NAD + (R)-3-Hydroxybutanoate <-> NADH + H+ + Acetoacetate | cytosol_0 | 1.1.1.30 | 6666666.293523.peg.2697 or 6666666.293523.peg.662 | -
succinyl CoA acetoacetate CoA transferase | Succinyl-CoA + Acetoacetate <-> Succinate + Acetoacetyl-CoA | cytosol_0 | 2.8.3.5 | 6666666.293523.peg.1718 and 6666666.293523.peg.1717 | -
acetyl CoA acetoacetyl CoA C acetyltransferase thioester hydrolysing carboxymethyl forming | H2O + Acetyl-CoA + Acetoacetyl-CoA -> CoA + H+ + HMG-CoA | cytosol_0 | 2.3.3.10, 4.1.3.5 | 6666666.293523.peg.3265 | -
S 3 hydroxy 3 methylglutaryl CoA acetoacetate lyase acetyl CoA forming | HMG-CoA <-> Acetyl-CoA + Acetoacetate | cytosol_0 | 4.1.3.4 | 6666666.293523.peg.1467 | -